One subsystem of allWorkspace (diCenzo-Lab/011_2023_Soybean_FBA), a genome-scale metabolic model of an organism or community that the file does not name: 5 reactions and 5 genes.
The model file names no subsystems; reactions are grouped by the subsystem or pathway that their identifiers have in BiGG, VMH, KEGG or MetaCyc, so a group may be only a fragment of its pathway.

1. Bacteroid_ACKr
   Bacteroid_ac + Bacteroid_atp => Bacteroid_actp + Bacteroid_adp  (cytosol)
   Genes: Bacteroid_blr3458

2. Bacteroid_PTAr
   Bacteroid_accoa + Bacteroid_pi <=> Bacteroid_actp + Bacteroid_coa  (cytosol)
   Genes: Bacteroid_blr3457

3. Bacteroid_FDXNH
   2 Bacteroid_MNXM169 + 2 Bacteroid_MNXM1 => 2 Bacteroid_MNXM178 + 2 Bacteroid_MNXM195  (extracellular space)
   Genes: Bacteroid_bll6944

4. Bacteroid_MTHFR3
   Bacteroid_5mthf + Bacteroid_nadp <=> 2 Bacteroid_h + Bacteroid_mlthf + Bacteroid_nadph  (cytosol)
   Genes: Bacteroid_bll1419

5. Bacteroid_SGLYAT
   Bacteroid_glx + Bacteroid ser L <=> Bacteroid_gly + Bacteroid_hpyr  (cytosol)
   Genes: Bacteroid_bll6037

Subsystem: bja00680